A KEGG organism pathway
Organism: Lysinibacillus sp. Ag94 (Prokaryotes > Bacteria > Bacilli > Lysinibacillus)
Projected from a reference pathway through KEGG orthologs, so not all of it need apply to this organism.
Only part of this genome's gene assignments is listed here.

Genes:
metH (MY533_19480): 5-methyltetrahydrofolate--homocysteine methyltransferase [K00548; EC 2.1.1.13]

This pathway is Folate transport and metabolism - Lysinibacillus sp. Ag94.
KEGG pathway lyq04981
Class: Organismal Systems > Digestive system
